De Novo Triacylglycerol Biosynthesis TG(14:1(9Z)/20:3(8Z,11Z,14Z)/14:1(9Z)) (SMP0159156)

Organism: Bos taurus
Category: Metabolite Pathway / Metabolic
Propagated by homology from SMP0032575

Description
A triglyceride (TG, triacylglycerol, TAG, or triacylglyceride) is an ester derived from glycerol and three fatty acids. Triglycerides are the main constituents of body fat in humans and other animals, as well as vegetable fat. They are also present in the blood to enable the bidirectional transference of adipose fat and blood glucose from the liver, and are a major component of human skin oils. (Wikipedia) De novo biosynthesis of triglycerides is also known as the phosphatidic acid pathway, and it is mainly associated with the liver and adipose tissue. All membrane-localized enzymes are coloured dark green in the image. First, dihydroxyacetone phosphate (or glycerone phosphate) from glycolysis is used by the cytosolic enzyme glycerol-3-phosphate dehydrogenase [NAD(+)] to synthesize sn-glycerol 3-phosphate. Second, the mitochondrial outer membrane enzyme glycerol-3-phosphate acyltransferase esterifies an acyl-group to the sn-1 position of sn-glycerol 3-phosphate to form 1-acyl-sn-glycerol 3-phosphate (lysophosphatidic acid or LPA). The next three steps are localized to the endoplasmic reticulum membrane. The enzyme 1-acyl-sn-glycerol-3-phosphate acyltransferase converts LPA into phosphatidic acid (1,2-diacyl-sn-glycerol 3-phosphate) by esterifying an acyl-group to the sn-2 position of the glycerol backbone. Next, magnesium-dependent phosphatidate phosphatase catalyzes the conversion of phosphatidic acid into diacylglycerol. Last, the enzyme diacylglycerol O-acyltransferase synthesizes triacylglycerol from diacylglycerol and a fatty acyl-CoA.

Reactions among these elements
1. Dihydroxyacetone phosphate + NADH => Glycerol 3-phosphate + NAD; catalyst: Glycerol-3-phosphate dehydrogenase [NAD(+)], cytoplasmic (GPD1)
2. Myristoleoyl-CoA + Glycerol 3-phosphate => Coenzyme A + LysoPA(14:1(9Z)/0:0); catalyst: Glycerol-3-phosphate acyltransferase (GNPAT)
3. LysoPA(14:1(9Z)/0:0) + Dihomo-γ-Linolenoyl-CoA => Coenzyme A + PA(14:1(9Z)/20:3(8Z,11Z,14Z)); catalyst: 1-Acyl-sn-glycerol-3-phosphate acyltransferase (AGPAT1)
4. PA(14:1(9Z)/20:3(8Z,11Z,14Z)) + Water => DG(14:1(9Z)/20:3(8Z,11Z,14Z)/0:0) + Phosphate; catalyst: Phosphatidate phosphatase
5. DG(14:1(9Z)/20:3(8Z,11Z,14Z)/0:0) + Myristoleoyl-CoA => TG(14:1(9Z)/20:3(8Z,11Z,14Z)/14:1(9Z)) + Coenzyme A; catalyst: Diacylglycerol O-acyltransferase

Proteins
Glycerol-3-phosphate dehydrogenase [NAD(+)], cytoplasmic (GPD1, Q5EA88)

Metabolites
Coenzyme A; DG(14:1(9Z)/20:3(8Z,11Z,14Z)/0:0); Dihomo-γ-Linolenoyl-CoA; Dihydroxyacetone phosphate; Glycerol 3-phosphate; Hydrogen Ion; LysoPA(14:1(9Z)/0:0); Myristoleoyl-CoA; NAD; NADH; PA(14:1(9Z)/20:3(8Z,11Z,14Z)); Phosphate; TG(14:1(9Z)/20:3(8Z,11Z,14Z)/14:1(9Z)); Water

References
PMID 16305752, PMID 16276094, PMID 11860120, PMID 19393038, PMID 11827942, PMID 12077321